AGORA2 Enterococcus faecalis B2207: Inositol phosphate metabolism
Organism: Enterococcus faecalis B2207
3 reactions and 1 gene.

- H2O + 1D-myo-inositol 1-phosphate(2-) -> myo-inositol + phosphate in the cytosol. Myo-Inositol 1-Phosphatase (EC 3.1.3.25), encoded by S9Q_RS13355. Rhea 27673; KEGG R01185; MetaNetX MNXR101570.
- H2O + 1D-myo-inositol 3-phosphate(2-) -> myo-inositol + phosphate in the cytosol. Myo-Inositol 3-Phosphatase (EC 3.1.3.25), encoded by S9Q_RS13355. Rhea 30742; KEGG R01187; MetaNetX MNXR101574.
- H2O + 1D-myo-inositol 4-phosphate(2-) -> myo-inositol + phosphate in the cytosol. Myo-Inositol 4-Phosphatase (EC 3.1.3.25), encoded by S9Q_RS13355. Rhea 30738; KEGG R01186; MetaNetX MNXR101579.